irreversible_cochliobolus_maize_leaf_community (niazchebuet/mazie_CH): Steroid hormone biosynthesis
Organism: an organism or community that the file does not name
17 reactions and 9 genes.
The model file names no subsystems; reactions are grouped by the subsystem or pathway that their identifiers have in BiGG, VMH, KEGG or MetaCyc, so a group may be only a fragment of its pathway.

1. Cortisol NAD+ 11-oxidoreductase (R02834[m])
   Cortisol + NAD => Cortisone + H+ + NADH  (mitochondrion)
   Genes: GRMZM2G006119

2. Cortisol NAD+ 11-oxidoreductase (R02834[p])
   Cortisol + NAD => Cortisone + H+ + NADH  (compartment p)
   Genes: GRMZM2G006119

3. Cortisol NAD+ 11-oxidoreductase (R02834[x])
   Cortisol + NAD => Cortisone + H+ + NADH  (compartment x)
   Genes: GRMZM2G006119

4. Cortisol NAD+ 11-oxidoreductase (R02834[n])
   Cortisol + NAD => Cortisone + H+ + NADH  (nucleus)
   Genes: GRMZM2G006119

5. Cortisol NAD+ 11-oxidoreductase (R02834[q])
   Cortisol + NAD => Cortisone + NADH + H+  (q)
   Genes: GRMZM2G006119

6. Cortisol NADP+ 11-oxidoreductase (R02836[m])
   NADP + Cortisol => H+ + NADPH + Cortisone  (mitochondrion)
   Genes: GRMZM2G006119

7. Cortisol NADP+ 11-oxidoreductase (R02836[p])
   NADP + Cortisol => H+ + NADPH + Cortisone  (compartment p)
   Genes: GRMZM2G006119

8. Cortisol NADP+ 11-oxidoreductase (R02836[x])
   NADP + Cortisol => H+ + NADPH + Cortisone  (compartment x)
   Genes: GRMZM2G006119

9. Cortisol NADP+ 11-oxidoreductase (R02836[n])
   NADP + Cortisol => H+ + NADPH + Cortisone  (nucleus)
   Genes: GRMZM2G006119

10. Cortisol NADP+ 11-oxidoreductase (R02836[q])
   NADP + Cortisol => H+ + NADPH + Cortisone  (q)
   Genes: GRMZM2G006119

11. rxn02448 (R03408[p])
   Dehydroepiandrosterone + H+ + NADPH + Oxygen => 16Alpha-Hydroxydehydroepiandrosterone + H2O + NADP  (compartment p)
   Genes: GRMZM2G410515

12. Corticosterone NAD+ 11-oxidoreductase (R03847[c])
   Corticosterone + NAD => 11-Dehydrocorticosterone + H+ + NADH  (cytosol)
   Genes: GRMZM2G006119

13. Corticosterone NAD+ 11-oxidoreductase (R03847[d])
   Corticosterone + NAD => 11-Dehydrocorticosterone + H+ + NADH  (d)
   Genes: GRMZM2G006119

14. Corticosterone NADP+ 11-oxidoreductase (R03848[p])
   Corticosterone + NADP => 11-Dehydrocorticosterone + H+ + NADPH  (compartment p)
   Genes: GRMZM2G006119

15. 11beta-Hydroxyandrost-4-ene-3,17-dione NADP+ 11-oxidoreductase (R04758[p])
   11Beta-Hydroxyandrost-4-Ene-3,17-Dione + NADP => Adrenosterone + H+ + NADPH  (compartment p)
   Genes: GRMZM2G006119

16. rxn03260 (R04764[p])
   2-Hydroxyestradiol + S-Adenosyl-L-Methionine => 2-Methoxy-17Beta-Estradiol + Adenosyl-Homo-Cys  (compartment p)
   Genes: GRMZM2G105755 or GRMZM2G003038 or GRMZM2G105755 or GRMZM2G136599 or GRMZM2G105755 or AC198353.5_FG004 or GRMZM2G105755 or GRMZM2G160752 or GRMZM2G105755 or GRMZM2G037624 or GRMZM2G105755 or GRMZM2G128648 or GRMZM2G003038 or GRMZM2G136599 or GRMZM2G003038 or AC198353.5_FG004 or GRMZM2G003038 or GRMZM2G160752 or GRMZM2G003038 or GRMZM2G037624 or GRMZM2G003038 or GRMZM2G128648 or GRMZM2G136599 or AC198353.5_FG004 or GRMZM2G136599 or GRMZM2G160752 or GRMZM2G136599 or GRMZM2G037624 or GRMZM2G136599 or GRMZM2G128648 or AC198353.5_FG004 or GRMZM2G160752 or AC198353.5_FG004 or GRMZM2G037624 or AC198353.5_FG004 or GRMZM2G128648 or GRMZM2G160752 or GRMZM2G037624 or GRMZM2G160752 or GRMZM2G128648 or GRMZM2G037624 or GRMZM2G128648

17. Tetrahydrocorticosterone NADP+ 11-oxidoreductase (R04840[p])
   Tetrahydrocorticosterone + NADP => 3Alpha,21-Dihydroxy-5Beta-Pregnane-11,20-Dione + H+ + NADPH  (compartment p)
   Genes: GRMZM2G006119

Genes: GRMZM2G006119, GRMZM2G410515, GRMZM2G105755, GRMZM2G003038, GRMZM2G136599, AC198353.5_FG004, GRMZM2G160752, GRMZM2G037624, GRMZM2G128648